A KEGG organism pathway
Organism: Mannheimia haemolytica 89010807N (Prokaryotes > Bacteria > other Gammaproteobacteria > Mannheimia)
Genes are placed on KEGG's reference pathway by orthology. The organism may not use every step.

[Reactions]
* dTDP-glucose => dTDP-4-oxo-6-deoxy-D-glucose. dTDP-glucose <=> dTDP-4-oxo-6-deoxy-D-glucose + H2O (R06513, EC 4.2.1.46). Catalysed by dTDP-glucose 4,6-dehydratase: WC39_11710.
* 1D-myo-Inositol 3-phosphate => myo-Inositol. 1D-myo-Inositol 3-phosphate + H2O <=> myo-Inositol + Orthophosphate (R01187, EC 3.1.3.25). Catalysed by myo-inositol-1(or 4)-monophosphatase: WC39_03185.
* myo-Inositol => 2,4,6/3,5-Pentahydroxycyclohexanone. myo-Inositol + NAD+ <=> 2,4,6/3,5-Pentahydroxycyclohexanone + NADH + H+ (R01183, EC 1.1.1.18). Catalysed by myo-inositol 2-dehydrogenase / D-chiro-inositol 1-dehydrogenase: WC39_12880.

The pathway described above: Streptomycin biosynthesis - Mannheimia haemolytica 89010807N
KEGG pathway mhaq00521
Class: Metabolism > Biosynthesis of other secondary metabolites
